One subsystem of H. lacustris strain nies (asaldivar93/haematococcus_lacustris), a genome-scale metabolic model of an organism or community that the file does not name: 22 reactions and 4 genes.
The model file names no subsystems; reactions are grouped by the subsystem or pathway that their identifiers have in BiGG, VMH, KEGG or MetaCyc, so a group may be only a fragment of its pathway.

reaction | equation | compartment | EC | gene rule | PMID
2-Phosphoglycolate transport via passive diffusion, glyoxysomal | 2-phosphoglycolate [glyoxysome] <-> 2-phosphoglycolate [cytoplasm] | several | - | - | -
3-Phospho-D-glycerate transport, glycosome to cytosol | (2R)-3-phosphoglycerate [glyoxysome] <-> (2R)-3-phosphoglycerate [cytoplasm] | several | - | - | -
CO2 peroxisomal transport | CO2 [cytoplasm] <-> CO2 [glyoxysome] | several | - | - | -
CoA transport, glyxosyome | CoA [cytoplasm] + H+ [cytoplasm] <-> CoA [glyoxysome] + H+ [glyoxysome] | several | - | GFH29471.1 | -
fatty acyl-CoA peroxisomal transport via ABC system (16:0) | ATP [cytoplasm] + H2O [cytoplasm] + hexadecanoyl-CoA [cytoplasm] -> ADP [cytoplasm] + H+ [cytoplasm] + phosphate [cytoplasm] + hexadecanoyl-CoA [glyoxysome] | several | - | - | -
formate transport out via proton symport, glyoxysomal | formate [glyoxysome] + H+ [glyoxysome] -> formate [cytoplasm] + H+ [cytoplasm] | several | - | GFH23166.1 | -
glyoxylate transport, peroxisomal | glyoxylate [cytoplasm] <-> glyoxylate [glyoxysome] | several | - | GFH22199.1 | -
H2O transport, peroxisomal | H2O [cytoplasm] <-> H2O [glyoxysome] | several | - | - | -
O2 transport glycosome | O2 [cytoplasm] <-> O2 [glyoxysome] | several | - | - | -
Acetoacetate transport via diffusion, glyoxysome | acetoacetate [cytoplasm] <-> acetoacetate [glyoxysome] | several | - | - | -
acetaldehyde transport via diffusion, glyoxysome | acetaldehyde [cytoplasm] <-> acetaldehyde [glyoxysome] | several | - | - | -
Neutral amino acid transporter (ala-L), glyoxysomal | L-alanine [cytoplasm] + Na(+) [cytoplasm] <-> L-alanine [glyoxysome] + Na(+) [glyoxysome] | several | - | GFH19163.1 | -
Amino acid transporter (ala-L), glyoxysomal | L-alanine [cytoplasm] + H+ [cytoplasm] <-> L-alanine [glyoxysome] + H+ [glyoxysome] | several | - | GFH19163.1 | -
ethanol transport via diffusion, glyoxysome | ethanol [cytoplasm] <-> ethanol [glyoxysome] | several | - | - | -
FADH2 transport, glyoxysome | FADH2 [cytoplasm] <-> FADH2 [glyoxysome] | several | - | - | -
FAD transport by facilitated diffusion, glyoxysome | FAD [cytoplasm] <-> FAD [glyoxysome] | several | - | - | -
glycolate transport, glyoxysome | glycolate [cytoplasm] <-> glycolate [glyoxysome] | several | - | - | -
Amino acid transporter (gly), glyoxysomal | glycine [cytoplasm] + H+ [cytoplasm] <-> glycine [glyoxysome] + H+ [glyoxysome] | several | - | GFH19163.1 | -
hydrogen peroxide transport via diffusion, glyoxysome | H2O2 [cytoplasm] <-> H2O2 [glyoxysome] | several | - | - | -
5,10-Methenyltetrahydrofolate uptake carrier, glyoxysome | (6R)-5,10-methenyltetrahydrofolate [cytoplasm] <-> H+ [glyoxysome] + (6R)-5,10-methenyltetrahydrofolate [glyoxysome] | several | - | - | -
NADPH transport, glyoxysome | NADPH [cytoplasm] <-> NADPH [glyoxysome] | several | - | - | -
NADP transport, glyoxysome | NADP(+) [cytoplasm] <-> NADP(+) [glyoxysome] | several | - | - | -

Genes: GFH29471.1, GFH23166.1, GFH22199.1, GFH19163.1

Subsystem: G_Transport, glyoxysome